One subsystem of SRR9206405.asm1 (Gibbons-Lab/2021_microbiome_course_data), a genome-scale metabolic model of an organism or community that the file does not name: 7 reactions and 9 genes.
The model file names no subsystems; reactions are grouped by the subsystem or pathway that their identifiers have in BiGG, VMH, KEGG or MetaCyc, so a group may be only a fragment of its pathway.

1. 1,3-propanediol dehydrogenase, EC 1.1.1.202
   3-Hydroxypropanal + H+ + NADH <-> 1,3-Propanediol + NAD+  (cytosol)
   Genes: k141_33_5 or k141_35_142
   Rhea 23188, 23189; KEGG R03119; MetaNetX MNXR94691

2. Isobutyryl-CoA mutase, EC 5.4.99.13
   Butanoyl-CoA <-> Isobutyryl-CoA  (cytosol)
   Genes: k141_14_41
   Rhea 13141, 13142; KEGG R01181; MetaNetX MNXR100777

3. Inositol 2-dehydrogenase, EC 1.1.1.18
   Myo-Inositol + NAD+ -> 2-Inosose + H+ + NADH  (cytosol)
   Genes: k141_44_83
   Rhea 16949, 16950; KEGG R01183; MetaNetX MNXR100842

4. 3-oxoacid CoA-transferase (Succinyl-CoA: acetoacetate), EC 2.8.3.5
   Acetoacetate + Succinyl-CoA <-> Acetoacetyl-CoA + Succinate  (cytosol)
   Genes: k141_8_64
   Rhea 25480, 25481; KEGG R00410; MetaNetX MNXR102148

5. Fumarate reductase / succinate dehydrogenase (irreversible) (periplasmic, membrane potential dissipating)
   2 H+ [periplasm] + Menaquinone 8 [cytosol] + Succinate [cytosol] -> Fumarate [cytosol] + 2 H+ [cytosol] + Menaquinol 8 [cytosol]
   Genes: k141_39_25 and k141_39_26 and k141_39_27
   MetaNetX MNXR99638

6. Pyruvate,phosphate dikinase., EC 2.7.9.1
   ATP + Phosphate + Pyruvate -> AMP + H+ + Phosphoenolpyruvate + Diphosphate  (cytosol)
   Genes: k141_9_26
   Rhea 10756, 10757; KEGG R00206; MetaNetX MNXR103107

7. Vinylacetyl-CoA Delta-isomerase, EC 5.3.3.3
   Vinylacetyl-CoA <-> Crotonoyl-CoA  (cytosol)
   Rhea 10572, 10573; KEGG R03031; MetaNetX MNXR105181

Subsystem: Central Metabolism